A KEGG organism pathway
Organism: Kitasatospora purpeofusca (Prokaryotes > Bacteria > Actinomycetota > Kitasatospora)
The steps and any description are KEGG's general ones. This genome's genes are matched to them by orthology.
Only part of this genome's gene assignments is listed here.

Reaction sequence 1
(1) alpha-D-Glucose => alpha-D-Glucose 6-phosphate. ATP + alpha-D-Glucose <=> ADP + alpha-D-Glucose 6-phosphate (R01786, EC 2.7.1.2). Catalysed by glucokinase: ACFCLZ_04955, ACFCLZ_06370. Alternatively: Polyphosphate + alpha-D-Glucose <=> Polyphosphate + alpha-D-Glucose 6-phosphate (R02189, EC 2.7.1.63). Catalysed by polyphosphate glucokinase: ppgK (ACFCLZ_16255).
(2) alpha-D-Glucose 6-phosphate => D-Glucose 1-phosphate. D-Glucose 1-phosphate <=> alpha-D-Glucose 6-phosphate (R00959, EC 5.4.2.2). Catalysed by phosphoglucomutase: pgm (ACFCLZ_35840).
(3) D-Glucose 1-phosphate => UDP-glucose. UTP + D-Glucose 1-phosphate <=> Diphosphate + UDP-glucose (R00289, EC 2.7.7.9). Catalysed by UTP--glucose-1-phosphate uridylyltransferase: galU (ACFCLZ_16920).

Reaction sequence 2 (genes listed for only part of it)
(1) D-Fructose 6-phosphate => D-Glucosamine 6-phosphate. Reaction R00768.
(2) D-Glucosamine 6-phosphate => alpha-D-Glucosamine 1-phosphate. Reaction R02060.
(3) alpha-D-Glucosamine 1-phosphate => N-Acetyl-alpha-D-glucosamine 1-phosphate. Acetyl-CoA + alpha-D-Glucosamine 1-phosphate <=> CoA + N-Acetyl-alpha-D-glucosamine 1-phosphate (R05332, EC 2.3.1.157). Catalysed by bifunctional UDP-N-acetylglucosamine pyrophosphorylase / glucosamine-1-phosphate N-acetyltransferase: glmU (ACFCLZ_16730).
(4) N-Acetyl-alpha-D-glucosamine 1-phosphate => UDP-N-acetyl-alpha-D-glucosamine. UTP + N-Acetyl-alpha-D-glucosamine 1-phosphate <=> Diphosphate + UDP-N-acetyl-alpha-D-glucosamine (R00416, EC 2.7.7.23). Catalysed by bifunctional UDP-N-acetylglucosamine pyrophosphorylase / glucosamine-1-phosphate N-acetyltransferase: glmU.

Further reactions
- dTDP-glucose => dTDP-4-oxo-6-deoxy-D-glucose. dTDP-glucose <=> dTDP-4-oxo-6-deoxy-D-glucose + H2O (R06513, EC 4.2.1.46). Catalysed by dTDP-glucose 4,6-dehydratase: rfbB (ACFCLZ_10790), rfbB (ACFCLZ_22770).
- dTDP-3-amino-3,6-dideoxy-D-glucose => dTDP-D-mycaminose. dTDP-3-amino-3,6-dideoxy-D-glucose + 2 S-Adenosyl-L-methionine <=> dTDP-D-mycaminose + 2 S-Adenosyl-L-homocysteine + 2 H+ (R06439, EC 2.1.1.235). Catalysed by dTDP-3-amino-3,6-dideoxy-alpha-D-glucopyranose N,N-dimethyltransferase: ACFCLZ_09505.
- UDP-N-acetyl-alpha-D-glucosamine <=> UDP-N-acetyl-D-mannosamine (R00420, EC 5.1.3.14). Catalysed by UDP-N-acetylglucosamine 2-epimerase (non-hydrolysing): wecB (ACFCLZ_13430), wecB (ACFCLZ_33845).
- alpha-D-Glucose 6-phosphate <=> D-Fructose 6-phosphate (R13199, EC 5.3.1.9). Catalysed by glucose-6-phosphate isomerase: pgi (ACFCLZ_25145).

This pathway is Biosynthesis of nucleotide sugars - Kitasatospora purpeofusca.
KEGG pathway kpur01250
Class: Pathway map

Modules complete in this genome
- UDP-Glc biosynthesis, Glc => UDP-Glc (M00549)
- dTDP-L-Rha biosynthesis, Glc-1P => dTDP-L-Rha (M00793)
- UDP-GlcNAc biosynthesis, prokaryotes, Fru-6P => UDP-GlcNAc (M00909)
- UDP-MurNAc biosynthesis, Fru-6P => UDP-MurNAc (M00995)
- dTDP-6-deoxy-L-Tal biosynthesis, Glc-1P => dTDP-6-deoxy-L-Tal (M01022)
